One subsystem of Rhodosporidium toruloides-GEM_v1.3.0 (SysBioChalmers/MESBcourse), a genome-scale metabolic model of Rhodotorula toruloides NP11: 5 reactions and 2 genes.
The model file names no subsystems; reactions are grouped by the subsystem or pathway that their identifiers have in BiGG, VMH, KEGG or MetaCyc, so a group may be only a fragment of its pathway.

1. inositol-1,4,5-triphosphate 6-kinase, nucleus, EC 2.7.1.151
   0.275027 prot_M7X2H2 [cytoplasm] + 1D-myo-inositol 1,4,5-trisphosphate [nucleus] + ATP [nucleus] + H+ [nucleus] => 1D-myo-inositol 1,4,5,6-tetrakisphosphate [nucleus] + ADP [nucleus]
   Genes: RHTO_06284
   Note: Included by getModelFromHomology

2. inositol-1,4,5,6- tetrakisphosphate 3-kinase, nucleus, EC 2.7.1.151
   0.245026 prot_M7X2H2 [cytoplasm] + 1D-myo-inositol 1,4,5,6-tetrakisphosphate [nucleus] + ATP [nucleus] + H+ [nucleus] => ADP [nucleus] + myo-inositol 1,3,4,5,6-pentakisphosphate [nucleus]
   Genes: RHTO_06284
   Note: Included by getModelFromHomology

3. inositol-1,4,5-trisphosphate 3-kinase, nucleus, EC 2.7.1.151
   0.275027 prot_M7X2H2 [cytoplasm] + 1D-myo-inositol 1,4,5-trisphosphate [nucleus] + ATP [nucleus] + H+ [nucleus] => 1D-myo-inositol 1,3,4,5-tetrakisphosphate [nucleus] + ADP [nucleus]
   Genes: RHTO_06284
   Note: Included by getModelFromHomology

4. inositol-1,3,4,5-triphosphate 6-kinase, nucleus, EC 2.7.1.151
   0.241386 prot_M7X2H2 [cytoplasm] + 1D-myo-inositol 1,3,4,5-tetrakisphosphate [nucleus] + ATP [nucleus] + H+ [nucleus] => ADP [nucleus] + myo-inositol 1,3,4,5,6-pentakisphosphate [nucleus]
   Genes: RHTO_06284
   Note: Included by getModelFromHomology

5. myo-inositol 1-phosphatase, EC 3.1.3.25
   0.0353555 prot_M7WLI2 + 1D-myo-inositol 1-phosphate + H2O => myo-inositol + phosphate  (cytoplasm)
   Genes: RHTO_05640
   Note: Included by getModelFromHomology

Subsystem: Phosphatidylinositol signaling system